# Biosynthesis of secondary metabolites - Pectobacterium cacticida (part 1 of 3)
KEGG pathway pcac01110
Organism: Pectobacterium cacticida (Prokaryotes > Bacteria > Enterobacteria > Pectobacterium)
Genes are placed on KEGG's reference pathway by orthology. The organism may not use every step.
Class: Pathway map

Heme biosynthesis, plants and bacteria, glutamate => heme (module M00121, complete in this genome):
(1) L-Glutamate <=> L-Glutamyl-tRNA(Glu). tRNA(Glu) + L-Glutamate + ATP <=> L-Glutamyl-tRNA(Glu) + Diphosphate + AMP (R05578, EC 6.1.1.17). Catalysed by glutamyl-tRNA synthetase: gltX (OI450_13330).
(2) L-Glutamyl-tRNA(Glu) <=> (S)-4-Amino-5-oxopentanoate. L-Glutamyl-tRNA(Glu) + NADPH + H+ <=> (S)-4-Amino-5-oxopentanoate + tRNA(Glu) + NADP+ (R04109, EC 1.2.1.70). Catalysed by glutamyl-tRNA reductase: hemA (OI450_09310).
(3) (S)-4-Amino-5-oxopentanoate <=> 5-Aminolevulinate. 5-Aminolevulinate <=> (S)-4-Amino-5-oxopentanoate (R02272, EC 5.4.3.8). Catalysed by glutamate-1-semialdehyde 2,1-aminomutase: hemL (OI450_13465).
(4) 5-Aminolevulinate <=> Porphobilinogen. 2 5-Aminolevulinate <=> Porphobilinogen + 2 H2O (R00036, EC 4.2.1.24). Catalysed by porphobilinogen synthase: hemB (OI450_02280).
(5) Porphobilinogen <=> Hydroxymethylbilane. 4 Porphobilinogen + H2O <=> Hydroxymethylbilane + 4 Ammonia (R00084, EC 2.5.1.61). Catalysed by hydroxymethylbilane synthase: hemC (OI450_02090).
(6) Hydroxymethylbilane <=> Uroporphyrinogen III. Hydroxymethylbilane <=> Uroporphyrinogen III + H2O (R03165, EC 4.2.1.75). Catalysed by uroporphyrinogen-III synthase: hemD (OI450_02085).
(7) Uroporphyrinogen III <=> Coproporphyrinogen III. Uroporphyrinogen III <=> Coproporphyrinogen III + 4 CO2 (R03197, EC 4.1.1.37). Catalysed by uroporphyrinogen decarboxylase: hemE (OI450_16630).
(8) Coproporphyrinogen III <=> Protoporphyrinogen IX. Coproporphyrinogen III + Oxygen <=> Protoporphyrinogen IX + 2 CO2 + 2 H2O (R03220, EC 1.3.3.3). Catalysed by coproporphyrinogen III oxidase: hemF (OI450_15985). Alternatively: Coproporphyrinogen III + 2 S-Adenosyl-L-methionine <=> Protoporphyrinogen IX + 2 CO2 + 2 L-Methionine + 2 5'-Deoxyadenosine (R06895, EC 1.3.98.3). Catalysed by oxygen-independent coproporphyrinogen III oxidase: hemN (OI450_18240).
(9) Protoporphyrinogen IX <=> Protoporphyrin. Protoporphyrinogen IX + 3 Quinone <=> Protoporphyrin + 3 Hydroquinone (R09489, EC 1.3.5.3). Catalysed by menaquinone-dependent protoporphyrinogen oxidase: hemG (OI450_02315).
(10) Protoporphyrin <=> Heme. Protoporphyrin + Fe2+ <=> Heme + 2 H+ (R00310, EC 4.98.1.1). Catalysed by protoporphyrin/coproporphyrin ferrochelatase: hemH (OI450_04755).

Valine/isoleucine biosynthesis, pyruvate => valine / 2-oxobutanoate => isoleucine (module M00019, complete in this genome):
(1) Pyruvate <=> (S)-2-Acetolactate. (S)-2-Acetolactate + CO2 <=> 2 Pyruvate (R00226, EC 2.2.1.6). Catalysed by acetolactate synthase I/II/III large subunit: ilvG (OI450_01740), alsS (OI450_03480), ilvI (OI450_15030), ilvB (OI450_15150), OI450_16405; acetolactate synthase I/III small subunit: ilvN (OI450_15025), ilvN (OI450_15155); acetolactate synthase II small subunit: ilvM (OI450_01745).
(2) (S)-2-Acetolactate <=> 3-Hydroxy-3-methyl-2-oxobutanoic acid (R05071, EC 1.1.1.86). Catalysed by ketol-acid reductoisomerase: ilvC (OI450_01795).
(3) 3-Hydroxy-3-methyl-2-oxobutanoic acid <=> (R)-2,3-Dihydroxy-3-methylbutanoate. (R)-2,3-Dihydroxy-3-methylbutanoate + NADP+ <=> 3-Hydroxy-3-methyl-2-oxobutanoic acid + NADPH + H+ (R04440, EC 1.1.1.86). Catalysed by ketol-acid reductoisomerase: ilvC.
Alternative to steps 2-3: (S)-2-Acetolactate => (R)-2,3-Dihydroxy-3-methylbutanoate. (R)-2,3-Dihydroxy-3-methylbutanoate + NADP+ <=> (S)-2-Acetolactate + NADPH + H+ (R04439, EC 1.1.1.86). Catalysed by ketol-acid reductoisomerase: ilvC.
(4) (R)-2,3-Dihydroxy-3-methylbutanoate <=> 3-Methyl-2-oxobutanoic acid. (R)-2,3-Dihydroxy-3-methylbutanoate <=> 3-Methyl-2-oxobutanoic acid + H2O (R04441, EC 4.2.1.9). Catalysed by dihydroxy-acid dehydratase: ilvD (OI450_01755).
(5) 3-Methyl-2-oxobutanoic acid <=> L-Valine. L-Valine + 2-Oxoglutarate <=> 3-Methyl-2-oxobutanoic acid + L-Glutamate (R01214, EC 2.6.1.42). Catalysed by branched-chain amino acid aminotransferase: OI450_01750.
(6) New starting compound: 2-Oxobutanoate <=> (S)-2-Aceto-2-hydroxybutanoate. Pyruvate + 2-Oxobutanoate <=> (S)-2-Aceto-2-hydroxybutanoate + CO2 (R08648, EC 2.2.1.6). Catalysed by acetolactate synthase I/II/III large subunit: ilvG, alsS, ilvI, ilvB, OI450_16405; acetolactate synthase I/III small subunit: ilvN; acetolactate synthase II small subunit: ilvM.
(7) (S)-2-Aceto-2-hydroxybutanoate <=> (R)-3-Hydroxy-3-methyl-2-oxopentanoate (R05069, EC 1.1.1.86). Catalysed by ketol-acid reductoisomerase: ilvC.
(8) (R)-3-Hydroxy-3-methyl-2-oxopentanoate <=> (R)-2,3-Dihydroxy-3-methylpentanoate. (R)-2,3-Dihydroxy-3-methylpentanoate + NADP+ <=> (R)-3-Hydroxy-3-methyl-2-oxopentanoate + NADPH + H+ (R05068, EC 1.1.1.86). Catalysed by ketol-acid reductoisomerase: ilvC.
(9) (R)-2,3-Dihydroxy-3-methylpentanoate <=> (S)-3-Methyl-2-oxopentanoic acid. (R)-2,3-Dihydroxy-3-methylpentanoate <=> (S)-3-Methyl-2-oxopentanoic acid + H2O (R05070, EC 4.2.1.9). Catalysed by dihydroxy-acid dehydratase: ilvD.
(10) (S)-3-Methyl-2-oxopentanoic acid <=> L-Isoleucine. L-Isoleucine + 2-Oxoglutarate <=> (S)-3-Methyl-2-oxopentanoic acid + L-Glutamate (R02199, EC 2.6.1.42). Catalysed by branched-chain amino acid aminotransferase: OI450_01750.

Histidine biosynthesis, PRPP => histidine (module M00026, complete in this genome):
(1) 5-Phospho-alpha-D-ribose 1-diphosphate <=> 1-(5-Phospho-D-ribosyl)-ATP. 1-(5-Phospho-D-ribosyl)-ATP + Diphosphate <=> ATP + 5-Phospho-alpha-D-ribose 1-diphosphate (R01071, EC 2.4.2.17). Catalysed by ATP phosphoribosyltransferase: hisG (OI450_07610).
(2) 1-(5-Phospho-D-ribosyl)-ATP <=> Phosphoribosyl-AMP. 1-(5-Phospho-D-ribosyl)-ATP + H2O <=> Phosphoribosyl-AMP + Diphosphate (R04035, EC 3.6.1.31). Catalysed by phosphoribosyl-AMP cyclohydrolase / phosphoribosyl-ATP pyrophosphohydrolase: hisIE (OI450_07575).
(3) Phosphoribosyl-AMP <=> 5-(5-Phospho-D-ribosylaminoformimino)-1-(5-phosphoribosyl)-imidazole-4-carboxamide. Phosphoribosyl-AMP + H2O <=> 5-(5-Phospho-D-ribosylaminoformimino)-1-(5-phosphoribosyl)-imidazole-4-carboxamide (R04037, EC 3.5.4.19). Catalysed by phosphoribosyl-AMP cyclohydrolase / phosphoribosyl-ATP pyrophosphohydrolase: hisIE.
(4) 5-(5-Phospho-D-ribosylaminoformimino)-1-(5-phosphoribosyl)-imidazole-4-carboxamide <=> N-(5'-Phospho-D-1'-ribulosylformimino)-5-amino-1-(5''-phospho-D-ribosyl)-4-imidazolecarboxamide (R04640, EC 5.3.1.16). Catalysed by phosphoribosylformimino-5-aminoimidazole carboxamide ribotide isomerase: hisA (OI450_07585).
(5) N-(5'-Phospho-D-1'-ribulosylformimino)-5-amino-1-(5''-phospho-D-ribosyl)-4-imidazolecarboxamide <=> D-erythro-1-(Imidazol-4-yl)glycerol 3-phosphate. N-(5'-Phospho-D-1'-ribulosylformimino)-5-amino-1-(5''-phospho-D-ribosyl)-4-imidazolecarboxamide + L-Glutamine <=> D-erythro-1-(Imidazol-4-yl)glycerol 3-phosphate + 1-(5'-Phosphoribosyl)-5-amino-4-imidazolecarboxamide + L-Glutamate (R04558, EC 4.3.2.10). Catalysed by imidazole glycerol-phosphate synthase subunit HisF: hisF (OI450_07580); imidazole glycerol-phosphate synthase subunit HisH: hisH (OI450_07590).
(6) D-erythro-1-(Imidazol-4-yl)glycerol 3-phosphate <=> 3-(Imidazol-4-yl)-2-oxopropyl phosphate. D-erythro-1-(Imidazol-4-yl)glycerol 3-phosphate <=> 3-(Imidazol-4-yl)-2-oxopropyl phosphate + H2O (R03457, EC 4.2.1.19). Catalysed by imidazoleglycerol-phosphate dehydratase / histidinol-phosphatase: hisB (OI450_07595).
(7) 3-(Imidazol-4-yl)-2-oxopropyl phosphate <=> L-Histidinol phosphate. L-Histidinol phosphate + 2-Oxoglutarate <=> 3-(Imidazol-4-yl)-2-oxopropyl phosphate + L-Glutamate (R03243, EC 2.6.1.9). Catalysed by histidinol-phosphate aminotransferase: hisC (OI450_07600), OI450_09460, hisC (OI450_15065).
(8) L-Histidinol phosphate <=> L-Histidinol. L-Histidinol phosphate + H2O <=> L-Histidinol + Orthophosphate (R03013, EC 3.1.3.15). Catalysed by imidazoleglycerol-phosphate dehydratase / histidinol-phosphatase: hisB.
(9) L-Histidinol <=> L-Histidinal. L-Histidinol + NAD+ <=> L-Histidinal + NADH + H+ (R03012, EC 1.1.1.23). Catalysed by histidinol dehydrogenase: hisD (OI450_07605).
(10) L-Histidinal <=> L-Histidine. L-Histidinal + H2O + NAD+ <=> L-Histidine + NADH + H+ (R01163, EC 1.1.1.23). Catalysed by histidinol dehydrogenase: hisD.

Riboflavin biosynthesis, plants and bacteria, GTP => riboflavin/FMN/FAD (module M00125, complete in this genome):
(1) GTP <=> 2,5-Diamino-6-(5-phospho-D-ribosylamino)pyrimidin-4(3H)-one. GTP + 4 H2O <=> Formate + 2,5-Diamino-6-(5-phospho-D-ribosylamino)pyrimidin-4(3H)-one + 2 Orthophosphate (R00425, EC 3.5.4.25). Catalysed by GTP cyclohydrolase II: ribA (OI450_08610).
(2) 2,5-Diamino-6-(5-phospho-D-ribosylamino)pyrimidin-4(3H)-one <=> 5-Amino-6-(5'-phosphoribosylamino)uracil. 2,5-Diamino-6-(5-phospho-D-ribosylamino)pyrimidin-4(3H)-one + H2O <=> 5-Amino-6-(5'-phosphoribosylamino)uracil + Ammonia (R03459, EC 3.5.4.26). Catalysed by diaminohydroxyphosphoribosylaminopyrimidine deaminase / 5-amino-6-(5-phosphoribosylamino)uracil reductase: ribD (OI450_04480).
(3) 5-Amino-6-(5'-phosphoribosylamino)uracil <=> 5-Amino-6-(5'-phospho-D-ribitylamino)uracil. 5-Amino-6-(5'-phospho-D-ribitylamino)uracil + NADP+ <=> 5-Amino-6-(5'-phosphoribosylamino)uracil + NADPH + H+ (R03458, EC 1.1.1.193). Catalysed by diaminohydroxyphosphoribosylaminopyrimidine deaminase / 5-amino-6-(5-phosphoribosylamino)uracil reductase: ribD.
(4) 5-Amino-6-(5'-phospho-D-ribitylamino)uracil <=> 5-Amino-6-(1-D-ribitylamino)uracil. 5-Amino-6-(5'-phospho-D-ribitylamino)uracil + H2O <=> 5-Amino-6-(1-D-ribitylamino)uracil + Orthophosphate (R07280, EC 3.1.3.104). Catalysed by FMN hydrolase / 5-amino-6-(5-phospho-D-ribitylamino)uracil phosphatase: yigB (OI450_02125).
(5) New starting compound: D-Ribulose 5-phosphate <=> L-3,4-Dihydroxybutan-2-one 4-phosphate. D-Ribulose 5-phosphate <=> L-3,4-Dihydroxybutan-2-one 4-phosphate + Formate (R07281, EC 4.1.99.12). Catalysed by 3,4-dihydroxy 2-butanone 4-phosphate synthase: ribB (OI450_15900).
(6) 5-Amino-6-(1-D-ribitylamino)uracil + L-3,4-Dihydroxybutan-2-one 4-phosphate <=> 6,7-Dimethyl-8-(D-ribityl)lumazine. 5-Amino-6-(1-D-ribitylamino)uracil + L-3,4-Dihydroxybutan-2-one 4-phosphate <=> 6,7-Dimethyl-8-(D-ribityl)lumazine + 2 H2O + Orthophosphate (R04457, EC 2.5.1.78). Catalysed by 6,7-dimethyl-8-ribityllumazine synthase: ribE (OI450_04485).
(7) 6,7-Dimethyl-8-(D-ribityl)lumazine <=> Riboflavin. 2 6,7-Dimethyl-8-(D-ribityl)lumazine <=> Riboflavin + 5-Amino-6-(1-D-ribitylamino)uracil (R00066, EC 2.5.1.9). Catalysed by riboflavin synthase: OI450_08520.
(8) Riboflavin <=> FMN. ATP + Riboflavin <=> ADP + FMN (R00549, EC 2.7.1.26). Catalysed by riboflavin kinase / FMN adenylyltransferase: ribF (OI450_15270).
(9) FMN <=> FAD. ATP + FMN <=> Diphosphate + FAD (R00161, EC 2.7.7.2). Catalysed by riboflavin kinase / FMN adenylyltransferase: ribF.

Menaquinone biosynthesis, chorismate (+ polyprenyl-PP) => menaquinol (module M00116, complete in this genome):
(1) Chorismate <=> Isochorismate (R01717, EC 5.4.4.2). Catalysed by menaquinone-specific isochorismate synthase: menF (OI450_04870).
(2) Isochorismate <=> 2-Succinyl-5-enolpyruvyl-6-hydroxy-3-cyclohexene-1-carboxylate. Isochorismate + 2-Oxoglutarate <=> 2-Succinyl-5-enolpyruvyl-6-hydroxy-3-cyclohexene-1-carboxylate + CO2 (R08165, EC 2.2.1.9). Catalysed by 2-succinyl-5-enolpyruvyl-6-hydroxy-3-cyclohexene-1-carboxylate synthase: menD (OI450_04875).
(3) 2-Succinyl-5-enolpyruvyl-6-hydroxy-3-cyclohexene-1-carboxylate <=> (1R,6R)-6-Hydroxy-2-succinylcyclohexa-2,4-diene-1-carboxylate. 2-Succinyl-5-enolpyruvyl-6-hydroxy-3-cyclohexene-1-carboxylate <=> (1R,6R)-6-Hydroxy-2-succinylcyclohexa-2,4-diene-1-carboxylate + Pyruvate (R08166, EC 4.2.99.20). Catalysed by 2-succinyl-6-hydroxy-2,4-cyclohexadiene-1-carboxylate synthase: menH (OI450_04880).
(4) (1R,6R)-6-Hydroxy-2-succinylcyclohexa-2,4-diene-1-carboxylate <=> 2-Succinylbenzoate. 2-Succinylbenzoate + H2O <=> (1R,6R)-6-Hydroxy-2-succinylcyclohexa-2,4-diene-1-carboxylate (R04031, EC 4.2.1.113). Catalysed by o-succinylbenzoate synthase: menC (OI450_04890), menC (OI450_08990).
(5) 2-Succinylbenzoate <=> 2-Succinylbenzoyl-CoA. ATP + 2-Succinylbenzoate + CoA <=> AMP + Diphosphate + 2-Succinylbenzoyl-CoA (R04030, EC 6.2.1.26). Catalysed by o-succinylbenzoate---CoA ligase: menE (OI450_04895).
(6) 2-Succinylbenzoyl-CoA <=> 1,4-Dihydroxy-2-naphthoyl-CoA. 2-Succinylbenzoyl-CoA <=> 1,4-Dihydroxy-2-naphthoyl-CoA + H2O (R07263, EC 4.1.3.36). Catalysed by naphthoate synthase: menB (OI450_04885).
(7) 1,4-Dihydroxy-2-naphthoyl-CoA <=> 1,4-Dihydroxy-2-naphthoate. 1,4-Dihydroxy-2-naphthoyl-CoA + H2O <=> 1,4-Dihydroxy-2-naphthoate + CoA (R07262, EC 3.1.2.28). Catalysed by 1,4-dihydroxy-2-naphthoyl-CoA hydrolase: menI (OI450_08355).
(8) 1,4-Dihydroxy-2-naphthoate + all-trans-Polyprenyl diphosphate <=> Demethylmenaquinol. all-trans-Polyprenyl diphosphate + 1,4-Dihydroxy-2-naphthoate <=> Demethylmenaquinol + Diphosphate + CO2 (R10757, EC 2.5.1.74). Catalysed by 1,4-dihydroxy-2-naphthoate polyprenyltransferase: OI450_00550.
(9) Demethylmenaquinol <=> Menaquinol. Demethylmenaquinol + S-Adenosyl-L-methionine <=> Menaquinol + S-Adenosyl-L-homocysteine (R09736, EC 2.1.1.163). Catalysed by demethylmenaquinone methyltransferase / 2-methoxy-6-polyprenyl-1,4-benzoquinol methylase: ubiE (OI450_02245).

Ubiquinone biosynthesis, prokaryotes, chorismate (+ polyprenyl-PP) => ubiquinol (module M00117, complete in this genome):
(1) Chorismate <=> 4-Hydroxybenzoate. 4-Hydroxybenzoate + Pyruvate <=> Chorismate (R01302, EC 4.1.3.40). Catalysed by chorismate lyase: ubiC (OI450_16175).
(2) 4-Hydroxybenzoate + all-trans-Polyprenyl diphosphate <=> 4-Hydroxy-3-polyprenylbenzoate. all-trans-Polyprenyl diphosphate + 4-Hydroxybenzoate <=> 4-Hydroxy-3-polyprenylbenzoate + Diphosphate (R05000, EC 2.5.1.39). Catalysed by 4-hydroxybenzoate polyprenyltransferase: ubiA (OI450_16170).
(3) 4-Hydroxy-3-polyprenylbenzoate <=> 2-Polyprenylphenol. 2-Polyprenylphenol + CO2 <=> 4-Hydroxy-3-polyprenylbenzoate (R04985, EC 4.1.1.98). Catalysed by 4-hydroxy-3-polyprenylbenzoate decarboxylase: ubiD (OI450_02290); flavin prenyltransferase: OI450_11945.
(4) 2-Polyprenylphenol <=> 2-Polyprenyl-6-hydroxyphenol. 2-Polyprenylphenol + NADPH + H+ + Oxygen <=> 2-Polyprenyl-6-hydroxyphenol + NADP+ + H2O (R08768, EC 1.14.13.240). Catalysed by 2-polyprenylphenol 6-hydroxylase: ubiI (OI450_16285).
(5) 2-Polyprenyl-6-hydroxyphenol <=> 2-Polyprenyl-6-methoxyphenol. 2-Polyprenyl-6-hydroxyphenol + S-Adenosyl-L-methionine <=> 2-Polyprenyl-6-methoxyphenol + S-Adenosyl-L-homocysteine (R08769, EC 2.1.1.222). Catalysed by 2-polyprenyl-6-hydroxyphenyl methylase / 3-demethylubiquinone-9 3-methyltransferase: ubiG (OI450_04840).
(6) 2-Polyprenyl-6-methoxyphenol <=> 2-Methoxy-6-all-trans-polyprenyl-1,4-benzoquinol. 2-Polyprenyl-6-methoxyphenol + Oxygen <=> 2-Methoxy-6-all-trans-polyprenyl-1,4-benzoquinol + H2O (R12658, EC 1.14.13.-). Catalysed by 2-octaprenyl-6-methoxyphenol hydroxylase: ubiH (OI450_16280).
(7) 2-Methoxy-6-all-trans-polyprenyl-1,4-benzoquinol <=> 5-Methoxy-2-methyl-3-(all-trans-polyprenyl)benzene-1,4-diol. S-Adenosyl-L-methionine + 2-Methoxy-6-all-trans-polyprenyl-1,4-benzoquinol <=> S-Adenosyl-L-homocysteine + 5-Methoxy-2-methyl-3-(all-trans-polyprenyl)benzene-1,4-diol (R09737, EC 2.1.1.201). Catalysed by demethylmenaquinone methyltransferase / 2-methoxy-6-polyprenyl-1,4-benzoquinol methylase: ubiE.
(8) 5-Methoxy-2-methyl-3-(all-trans-polyprenyl)benzene-1,4-diol <=> 3-Demethylubiquinol. 5-Methoxy-2-methyl-3-(all-trans-polyprenyl)benzene-1,4-diol + Reduced acceptor + Oxygen <=> 3-Demethylubiquinol + Acceptor + H2O (R12067, EC 1.14.99.60). Catalysed by 3-demethoxyubiquinol 3-hydroxylase: ubiF (OI450_12610).
(9) 3-Demethylubiquinol <=> Ubiquinol. S-Adenosyl-L-methionine + 3-Demethylubiquinol <=> S-Adenosyl-L-homocysteine + Ubiquinol (R12657, EC 2.1.1.64). Catalysed by 2-polyprenyl-6-hydroxyphenyl methylase / 3-demethylubiquinone-9 3-methyltransferase: ubiG.

Siroheme biosynthesis, glutamyl-tRNA => siroheme (module M00846, complete in this genome):
(1) L-Glutamyl-tRNA(Glu) <=> (S)-4-Amino-5-oxopentanoate. Reaction R04109 (hemA), as in step 2 of module M00121.
(2) (S)-4-Amino-5-oxopentanoate <=> 5-Aminolevulinate. Reaction R02272 (hemL), as in step 3 of module M00121.
(3) 5-Aminolevulinate <=> Porphobilinogen. Reaction R00036 (hemB), as in step 4 of module M00121.
(4) Porphobilinogen <=> Hydroxymethylbilane. Reaction R00084 (hemC), as in step 5 of module M00121.
(5) Hydroxymethylbilane <=> Uroporphyrinogen III. Reaction R03165 (hemD), as in step 6 of module M00121.
(6) Uroporphyrinogen III <=> Precorrin 2. 2 S-Adenosyl-L-methionine + Uroporphyrinogen III <=> 2 S-Adenosyl-L-homocysteine + Precorrin 2 (R03194, EC 2.1.1.107). Catalysed by uroporphyrin-III C-methyltransferase / precorrin-2 dehydrogenase / sirohydrochlorin ferrochelatase: cysG (OI450_13755), cysG (OI450_16880); uroporphyrin-III C-methyltransferase: cobA (OI450_11665); uroporphyrin-III C-methyltransferase: hemX (OI450_02080).
(7) Precorrin 2 <=> Sirohydrochlorin. Precorrin 2 + NAD+ <=> Sirohydrochlorin + NADH + H+ (R03947, EC 1.3.1.76). Catalysed by uroporphyrin-III C-methyltransferase / precorrin-2 dehydrogenase / sirohydrochlorin ferrochelatase: cysG.
(8) Sirohydrochlorin <=> Siroheme. Siroheme + 2 H+ <=> Fe2+ + Sirohydrochlorin (R02864, EC 4.99.1.4). Catalysed by uroporphyrin-III C-methyltransferase / precorrin-2 dehydrogenase / sirohydrochlorin ferrochelatase: cysG.

Ubiquinone biosynthesis, O2-independent, prokaryotes, chorismate (+ polyprenyl-PP) => ubiquinol (module M00989, complete in this genome):
(1) Chorismate <=> 4-Hydroxybenzoate. Reaction R01302 (ubiC), as in step 1 of module M00117.
(2) 4-Hydroxybenzoate + all-trans-Polyprenyl diphosphate <=> 4-Hydroxy-3-polyprenylbenzoate. Reaction R05000 (ubiA), as in step 2 of module M00117.
(3) 4-Hydroxy-3-polyprenylbenzoate <=> 2-Polyprenylphenol. Reaction R04985 (ubiD, OI450_11945), as in step 3 of module M00117.
(4) 2-Polyprenylphenol <=> 2-Polyprenyl-6-hydroxyphenol. 2-Polyprenylphenol + Prephenate + Acceptor <=> 2-Polyprenyl-6-hydroxyphenol + Phenylpyruvate + CO2 + Reduced acceptor (R13439, EC 1.97.1.15). Catalysed by 2-(all-trans-polyprenyl)phenol 6-hydroxylase (prephenate) UbiU: OI450_03385; 2-(all-trans-polyprenyl)phenol 6-hydroxylase (prephenate) UbiV: OI450_03380.
(5) 2-Polyprenyl-6-hydroxyphenol <=> 2-Polyprenyl-6-methoxyphenol. Reaction R08769 (ubiG), as in step 5 of module M00117.
(6) 2-Polyprenyl-6-methoxyphenol <=> 2-Methoxy-6-all-trans-polyprenyl-1,4-benzoquinol. 2-Polyprenyl-6-methoxyphenol + Prephenate + Acceptor <=> 2-Methoxy-6-all-trans-polyprenyl-1,4-benzoquinol + Phenylpyruvate + CO2 + Reduced acceptor (R13440, EC 1.97.1.15). Catalysed by 2-(all-trans-polyprenyl)phenol 6-hydroxylase (prephenate) UbiU: OI450_03385; 2-(all-trans-polyprenyl)phenol 6-hydroxylase (prephenate) UbiV: OI450_03380.
(7) 2-Methoxy-6-all-trans-polyprenyl-1,4-benzoquinol <=> 5-Methoxy-2-methyl-3-(all-trans-polyprenyl)benzene-1,4-diol. Reaction R09737 (ubiE), as in step 7 of module M00117.
(8) 5-Methoxy-2-methyl-3-(all-trans-polyprenyl)benzene-1,4-diol <=> 3-Demethylubiquinol. 5-Methoxy-2-methyl-3-(all-trans-polyprenyl)benzene-1,4-diol + Prephenate + Acceptor <=> 3-Demethylubiquinol + Phenylpyruvate + CO2 + Reduced acceptor (R13441, EC 1.97.1.15). Catalysed by 2-(all-trans-polyprenyl)phenol 6-hydroxylase (prephenate) UbiU: OI450_03385; 2-(all-trans-polyprenyl)phenol 6-hydroxylase (prephenate) UbiV: OI450_03380.
(9) 3-Demethylubiquinol <=> Ubiquinol. Reaction R12657 (ubiG), as in step 9 of module M00117.

Shikimate pathway, phosphoenolpyruvate + erythrose-4P => chorismate (module M00022, complete in this genome):
(1) Phosphoenolpyruvate + D-Erythrose 4-phosphate <=> 2-Dehydro-3-deoxy-D-arabino-heptonate 7-phosphate. Phosphoenolpyruvate + D-Erythrose 4-phosphate + H2O <=> 2-Dehydro-3-deoxy-D-arabino-heptonate 7-phosphate + Orthophosphate (R01826, EC 2.5.1.54). Catalysed by 3-deoxy-7-phosphoheptulonate synthase: OI450_08320, OI450_11600, aroG (OI450_12240).
(2) 2-Dehydro-3-deoxy-D-arabino-heptonate 7-phosphate <=> 3-Dehydroquinate. 2-Dehydro-3-deoxy-D-arabino-heptonate 7-phosphate <=> 3-Dehydroquinate + Orthophosphate (R03083, EC 4.2.3.4). Catalysed by 3-dehydroquinate synthase: aroB (OI450_16935).
(3) 3-Dehydroquinate <=> 3-Dehydroshikimate. 3-Dehydroquinate <=> 3-Dehydroshikimate + H2O (R03084, EC 4.2.1.10). Catalysed by 3-dehydroquinate dehydratase II: aroQ (OI450_01080).
(4) 3-Dehydroshikimate <=> Shikimate. Shikimate + NADP+ <=> 3-Dehydroshikimate + NADPH + H+ (R02413, EC 1.1.1.25). Catalysed by shikimate dehydrogenase: aroE (OI450_01680).
(5) Shikimate <=> Shikimate 3-phosphate. ATP + Shikimate <=> ADP + Shikimate 3-phosphate (R02412, EC 2.7.1.71). Catalysed by shikimate kinase: aroL (OI450_04370), aroK (OI450_16940).
(6) Shikimate 3-phosphate <=> 5-O-(1-Carboxyvinyl)-3-phosphoshikimate. Phosphoenolpyruvate + Shikimate 3-phosphate <=> Orthophosphate + 5-O-(1-Carboxyvinyl)-3-phosphoshikimate (R03460, EC 2.5.1.19). Catalysed by 3-phosphoshikimate 1-carboxyvinyltransferase: aroA (OI450_07525).
(7) 5-O-(1-Carboxyvinyl)-3-phosphoshikimate <=> Chorismate. 5-O-(1-Carboxyvinyl)-3-phosphoshikimate <=> Chorismate + Orthophosphate (R01714, EC 4.2.3.5). Catalysed by chorismate synthase: aroC (OI450_12035).

Threonine biosynthesis, aspartate => homoserine => threonine (module M00018, complete in this genome):
(1) L-Aspartate <=> 4-Phospho-L-aspartate. ATP + L-Aspartate <=> ADP + 4-Phospho-L-aspartate (R00480, EC 2.7.2.4). Catalysed by aspartate kinase: lysC (OI450_16550); bifunctional aspartokinase / homoserine dehydrogenase 1: thrA (OI450_15330); bifunctional aspartokinase / homoserine dehydrogenase 2: OI450_00615.
(2) 4-Phospho-L-aspartate <=> L-Aspartate 4-semialdehyde. L-Aspartate 4-semialdehyde + Orthophosphate + NADP+ <=> 4-Phospho-L-aspartate + NADPH + H+ (R02291, EC 1.2.1.11). Catalysed by aspartate-semialdehyde dehydrogenase: asd (OI450_17390).
(3) L-Aspartate 4-semialdehyde <=> L-Homoserine. L-Homoserine + NAD+ <=> L-Aspartate 4-semialdehyde + NADH + H+ (R01773, EC 1.1.1.3). Catalysed by bifunctional aspartokinase / homoserine dehydrogenase 1: thrA; bifunctional aspartokinase / homoserine dehydrogenase 2: OI450_00615. Alternatively: L-Homoserine + NADP+ <=> L-Aspartate 4-semialdehyde + NADPH + H+ (R01775, EC 1.1.1.3). Catalysed by bifunctional aspartokinase / homoserine dehydrogenase 1: thrA; bifunctional aspartokinase / homoserine dehydrogenase 2: OI450_00615.
(4) L-Homoserine <=> O-Phospho-L-homoserine. ATP + L-Homoserine <=> ADP + O-Phospho-L-homoserine (R01771, EC 2.7.1.39). Catalysed by homoserine kinase: thrB (OI450_15325).
(5) O-Phospho-L-homoserine <=> L-Threonine. O-Phospho-L-homoserine + H2O <=> L-Threonine + Orthophosphate (R01466, EC 4.2.3.1). Catalysed by threonine synthase: thrC (OI450_15320).

Pantothenate biosynthesis, valine/L-aspartate => pantothenate (module M00119, complete in this genome):
(1) L-Valine <=> 3-Methyl-2-oxobutanoic acid. Reaction R01214 (OI450_01750), as in step 5 of module M00019.
(2) 3-Methyl-2-oxobutanoic acid <=> 2-Dehydropantoate. 5,10-Methylenetetrahydrofolate + 3-Methyl-2-oxobutanoic acid + H2O <=> Tetrahydrofolate + 2-Dehydropantoate (R01226, EC 2.1.2.11). Catalysed by 3-methyl-2-oxobutanoate hydroxymethyltransferase: panB (OI450_13520).
(3) 2-Dehydropantoate <=> (R)-Pantoate. (R)-Pantoate + NADP+ <=> 2-Dehydropantoate + NADPH + H+ (R02472, EC 1.1.1.169). Catalysed by 2-dehydropantoate 2-reductase: panE (OI450_04525).
(4) New starting compound: L-Aspartate <=> beta-Alanine. L-Aspartate <=> beta-Alanine + CO2 (R00489, EC 4.1.1.11). Catalysed by aspartate 1-decarboxylase: panD (OI450_13530).
(5) (R)-Pantoate + beta-Alanine <=> Pantothenate. ATP + (R)-Pantoate + beta-Alanine <=> AMP + Diphosphate + Pantothenate (R02473, EC 6.3.2.1). Catalysed by pantoate--beta-alanine ligase: panC (OI450_13525).

Leucine biosynthesis, 2-oxoisovalerate => 2-oxoisocaproate (module M00432, complete in this genome):
(1) 3-Methyl-2-oxobutanoic acid + Acetyl-CoA <=> alpha-Isopropylmalate. alpha-Isopropylmalate + CoA <=> Acetyl-CoA + 3-Methyl-2-oxobutanoic acid + H2O (R01213, EC 2.3.3.13). Catalysed by 2-isopropylmalate synthase: leuA (OI450_15040).
(2) alpha-Isopropylmalate <=> (2R,3S)-3-Isopropylmalate. alpha-Isopropylmalate <=> 2-Isopropylmaleate + H2O (R03968, EC 4.2.1.33). Catalysed by 3-isopropylmalate/(R)-2-methylmalate dehydratase large subunit: leuC (OI450_15050); 3-isopropylmalate/(R)-2-methylmalate dehydratase small subunit: OI450_12280, leuD (OI450_15055). Then: (2R,3S)-3-Isopropylmalate <=> 2-Isopropylmaleate + H2O (R04001, EC 4.2.1.33). Catalysed by 3-isopropylmalate/(R)-2-methylmalate dehydratase large subunit: leuC; 3-isopropylmalate/(R)-2-methylmalate dehydratase small subunit: OI450_12280, leuD.
(3) (2R,3S)-3-Isopropylmalate => 4-Methyl-2-oxopentanoate. (2R,3S)-3-Isopropylmalate + NAD+ <=> (2S)-2-Isopropyl-3-oxosuccinate + NADH + H+ (R04426, EC 1.1.1.85). Catalysed by 3-isopropylmalate dehydrogenase: leuB (OI450_12290), leuB (OI450_15045). Then: 4-Methyl-2-oxopentanoate + CO2 <=> (2S)-2-Isopropyl-3-oxosuccinate (R01652). Non-enzymatic.

dTDP-L-Rha biosynthesis, Glc-1P => dTDP-L-Rha (module M00793, complete in this genome):
(1) D-Glucose 1-phosphate <=> dTDP-glucose. dTTP + D-Glucose 1-phosphate <=> Diphosphate + dTDP-glucose (R02328, EC 2.7.7.24). Catalysed by glucose-1-phosphate thymidylyltransferase: rfbA (OI450_06500).
(2) dTDP-glucose <=> dTDP-4-oxo-6-deoxy-D-glucose. dTDP-glucose <=> dTDP-4-oxo-6-deoxy-D-glucose + H2O (R06513, EC 4.2.1.46). Catalysed by dTDP-glucose 4,6-dehydratase: rffG (OI450_01895).
(3) dTDP-4-oxo-6-deoxy-D-glucose <=> dTDP-4-dehydro-beta-L-rhamnose (R06514, EC 5.1.3.13). Catalysed by dTDP-4-dehydrorhamnose 3,5-epimerase: rfbC (OI450_06495).
(4) dTDP-4-dehydro-beta-L-rhamnose <=> dTDP-L-rhamnose. dTDP-L-rhamnose + NADP+ <=> dTDP-4-dehydro-beta-L-rhamnose + NADPH + H+ (R02777, EC 1.1.1.133). Catalysed by dTDP-4-dehydrorhamnose reductase: rfbD (OI450_06490).

Aerobactin biosynthesis, lysine => aerobactin (module M00918, complete in this genome):
(1) L-Lysine <=> N6-Hydroxy-L-lysine. L-Lysine + Oxygen + NADPH + H+ <=> N6-Hydroxy-L-lysine + NADP+ + H2O (R00448, EC 1.14.13.59). Catalysed by lysine N6-hydroxylase: iucD (OI450_13395).
(2) N6-Hydroxy-L-lysine <=> N6-Acetyl-N6-hydroxy-L-lysine. Acetyl-CoA + N6-Hydroxy-L-lysine <=> CoA + N6-Acetyl-N6-hydroxy-L-lysine (R03168, EC 2.3.1.102). Catalysed by acetyl CoA:N6-hydroxylysine acetyl transferase: iucB (OI450_13385).
(3) N6-Acetyl-N6-hydroxy-L-lysine + Citrate <=> N2-Citryl-N6-acetyl-N6-hydroxy-L-lysine. Citrate + N6-Acetyl-N6-hydroxy-L-lysine + ATP <=> N2-Citryl-N6-acetyl-N6-hydroxy-L-lysine + AMP + Diphosphate (R10090, EC 6.3.2.38). Catalysed by N2-citryl-N6-acetyl-N6-hydroxylysine synthase: iucA (OI450_13380).
(4) N2-Citryl-N6-acetyl-N6-hydroxy-L-lysine <=> Aerobactin. N2-Citryl-N6-acetyl-N6-hydroxy-L-lysine + N6-Acetyl-N6-hydroxy-L-lysine + ATP <=> Aerobactin + AMP + Diphosphate (R10091, EC 6.3.2.39). Catalysed by aerobactin synthase: iucC (OI450_13390).

Phenylalanine biosynthesis, chorismate => phenylpyruvate => phenylalanine (module M00024, complete in this genome):
(1) Chorismate <=> Prephenate (R01715, EC 5.4.99.5). Catalysed by chorismate mutase / prephenate dehydratase: pheA (OI450_11590); chorismate mutase / prephenate dehydrogenase: tyrA (OI450_11595).
(2) Prephenate <=> Phenylpyruvate. Prephenate <=> Phenylpyruvate + H2O + CO2 (R01373, EC 4.2.1.51). Catalysed by chorismate mutase / prephenate dehydratase: pheA.
